796 (emmaatlls/git_repository_emma): Inositol phosphate metabolism
Organism: an organism or community that the file does not name
3 reactions and 2 genes.
The model file names no subsystems; reactions are grouped by the subsystem or pathway that their identifiers have in BiGG, VMH, KEGG or MetaCyc, so a group may be only a fragment of its pathway.

1. Myo Inositol 1 phosphate synthase (MI1PS), EC 5.5.1.4
   D-Glucose 6-phosphate -> 1D-myo-Inositol 1-phosphate  (cytosol)
   Genes: CPMLCC_02902

2. 1D-myo-inositol-3-phosphate lyase (isomerizing) (MI3PS), EC 5.5.1.4
   D-Glucose 6-phosphate <-> 1D-myo-Inositol 3-phosphate  (cytosol)
   Genes: CPMLCC_02902

3. 1D-myo-Inositol 3-phosphate phosphohydrolase (MI3PP), EC 3.1.3.25
   H2O + 1D-myo-Inositol 3-phosphate -> Myo-Inositol + Phosphate  (cytosol)
   Genes: CPMLCC_00565

Genes: CPMLCC_02902, CPMLCC_00565